2014_08_27_model (marichards/methanococcus): Thiamine metabolism
Organism: an organism or community that the file does not name
6 reactions and 4 genes.
The model file names no subsystems; reactions are grouped by the subsystem or pathway that their identifiers have in BiGG, VMH, KEGG or MetaCyc, so a group may be only a fragment of its pathway.

1. ATP:4-amino-5-hydroxymethyl-2-methylpyrimidine 5-phosphotransferase (rxn02484_c0), EC 2.7.1.49
   ATP + Toxopyrimidine ⇌ ADP + 4-Amino-5-phosphomethyl-2-methylpyrimidine  (cytosol)
   Genes: mmp1639

2. ATP:4-amino-2-methyl-5-phosphomethylpyrimidine phosphotransferase (rxn03108_c0), EC 2.7.4.7
   ATP + 4-Amino-5-phosphomethyl-2-methylpyrimidine ⇌ ADP + 4-Amino-2-methyl-5-diphosphomethylpyrimidine  (cytosol)
   Genes: mmp1639

3. 2-Methyl-4-amino-5-hydroxymethylpyrimidine-diphosphate:4-methyl-5- (rxn02305_c0), EC 2.5.1.3
   H + 4-Amino-2-methyl-5-diphosphomethylpyrimidine + 4-Methyl-5-2-phosphoethyl-thiazole ⇌ PPi + Thiamine_phosphate  (cytosol)
   Genes: mmp1139

4. ATP:thiamin-phosphate phosphotransferase (rxn00438_c0), EC 2.7.4.16
   ATP + Thiamine_phosphate ⇌ ADP + TPP  (cytosol)
   Genes: mmp1124

5. ATP:4-methyl-5-(2-hydroxyethyl)-thiazole 2-phosphotransferase (rxn03075_c0), EC 2.7.1.50
   ATP + 4-Methyl-5-2-hydroxyethyl-thiazole ⇌ ADP + 4-Methyl-5-2-phosphoethyl-thiazole  (cytosol)
   Genes: mmp1138

6. ATP:thiamine phosphotransferase (rxn01538_c0), EC 2.7.1.89
   ATP + Thiamin → ADP + Thiamine_phosphate  (cytosol)

Genes: mmp1639, mmp1139, mmp1124, mmp1138